Nucleotides and nucleic acids in an organism or community that the file does not name
Subsystem of SRR9220123.asm1 (Gibbons-Lab/2021_microbiome_course_data), a genome-scale metabolic model of an organism or community that the file does not name. It holds 5 reactions and 5 genes.
The model file names no subsystems; reactions are grouped by the subsystem or pathway that their identifiers have in BiGG, VMH, KEGG or MetaCyc, so a group may be only a fragment of its pathway.

- Guanosine 3 phosphate + H2O ⇌ Guanosine + Phosphate in the cytosol. 3  nucleotidase  guanosine 3  phosphate (EC 3.1.3.6), encoded by k141_2_54.
- ATP + Deoxycytidine → ADP + DCMP + H+ in the cytosol. Deoxycytidine kinase (EC 2.7.1.145, 2.7.1.213, 2.7.1.74), encoded by k141_210_26.
- ATP + N2-Formyl-N1-(5-phospho-D-ribosyl)glycinamide + L-Glutamine + H2O → ADP + 2-(Formamido)-N1-(5-phospho-D-ribosyl)acetamidine + L-Glutamate + 2 H+ + Phosphate in the cytosol. Phosphoribosylformylglycinamidine synthase (EC 6.3.5.3), encoded by k141_197_9.
- ATP + 2-(Formamido)-N1-(5-phospho-D-ribosyl)acetamidine → ADP + 5-amino-1-(5-phospho-D-ribosyl)imidazole + H+ + Phosphate in the cytosol. Phosphoribosylaminoimidazole synthetase (EC 6.3.3.1), encoded by k141_22_14.
- 2 H2O + O2 + Urate → Allantoin + CO2 + Hydrogen peroxide in the cytosol. Uricase (EC 1.7.3.3), encoded by k141_158_5.

Genes: k141_2_54, k141_210_26, k141_22_14, k141_197_9, k141_158_5